results_no_weight_file (opencobra/cobratoolbox): sulfur oxidation II (Fe+3-dependent)
Organism: Escherichia coli str. K-12 substr. MG1655
3 reactions.
The model file names no subsystems; reactions are grouped by the subsystem or pathway that their identifiers have in BiGG, VMH, KEGG or MetaCyc, so a group may be only a fragment of its pathway.

reaction | equation | compartment | EC | gene rule | PMID
R08677 | Reduced glutathione + S <=> S-Sulfanylglutathione | cytosol | - | - | -
R08677 | Reduced glutathione + S <=> S-Sulfanylglutathione | extracellular space | - | - | -
R08677 | Reduced glutathione + S <=> S-Sulfanylglutathione | periplasm | - | - | -